Carbon metabolism - Berkelbacteria bacterium GW2011_GWE1_39_12
KEGG pathway bbgw01200
Organism: Berkelbacteria bacterium GW2011_GWE1_39_12 (Prokaryotes > Bacteria > Bacteria incertae sedis > Bacteria candidate phyla)
The steps and any description are KEGG's general ones. This genome's genes are matched to them by orthology.
Class: Pathway map

## Glycolysis, core module involving three-carbon compounds (module M00002, complete in this genome)
Step 1: Glycerone phosphate <=> D-Glyceraldehyde 3-phosphate. D-Glyceraldehyde 3-phosphate <=> Glycerone phosphate (R01015, EC 5.3.1.1). Catalysed by triosephosphate isomerase (TIM): tpiA (UT28_C0001G0175).
Step 2: D-Glyceraldehyde 3-phosphate <=> 3-Phospho-D-glyceroyl phosphate. D-Glyceraldehyde 3-phosphate + Orthophosphate + NAD+ <=> 3-Phospho-D-glyceroyl phosphate + NADH + H+ (R01061, EC 1.2.1.12). Catalysed by glyceraldehyde 3-phosphate dehydrogenase (phosphorylating): UT28_C0001G0170.
Step 3: 3-Phospho-D-glyceroyl phosphate <=> 3-Phospho-D-glycerate. ATP + 3-Phospho-D-glycerate <=> ADP + 3-Phospho-D-glyceroyl phosphate (R01512, EC 2.7.2.3). Catalysed by phosphoglycerate kinase: UT28_C0001G0164.
Step 4: 3-Phospho-D-glycerate <=> 2-Phospho-D-glycerate. 2-Phospho-D-glycerate <=> 3-Phospho-D-glycerate (R01518, EC 5.4.2.11, 5.4.2.12). Catalysed by 2,3-bisphosphoglycerate-dependent phosphoglycerate mutase: UT28_C0001G0599; 2,3-bisphosphoglycerate-independent phosphoglycerate mutase: UT28_C0001G0987, UT28_C0001G0988, UT28_C0001G0989.
Step 5: 2-Phospho-D-glycerate <=> Phosphoenolpyruvate. 2-Phospho-D-glycerate <=> Phosphoenolpyruvate + H2O (R00658, EC 4.2.1.11). Catalysed by enolase 1/2/3: UT28_C0001G0600, UT28_C0001G0990.
Step 6: Phosphoenolpyruvate => Pyruvate. ATP + Pyruvate <=> ADP + Phosphoenolpyruvate (R00200, EC 2.7.1.40). Catalysed by pyruvate kinase: UT28_C0001G0727.

## Glycolysis (Embden-Meyerhof pathway), glucose => pyruvate (module M00001, partly present)
Step 1: alpha-D-Glucose => alpha-D-Glucose 6-phosphate. Reaction R01786 or R02189 or R09085. No gene is listed for this step.
Step 2: alpha-D-Glucose 6-phosphate <=> D-Fructose 6-phosphate (R13199, EC 5.3.1.9). Catalysed by glucose/mannose-6-phosphate isomerase: UT28_C0001G0991.
Step 3: D-Fructose 6-phosphate => D-Fructose 1,6-bisphosphate. Reaction R00756 or R05805. No gene is listed for this step.
Step 4: D-Fructose 1,6-bisphosphate <=> Glycerone phosphate + D-Glyceraldehyde 3-phosphate (R01068, EC 4.1.2.13). Catalysed by fructose-bisphosphate aldolase, class II: UT28_C0001G0174.
Step 5: Glycerone phosphate <=> D-Glyceraldehyde 3-phosphate. Reaction R01015 (tpiA), as in step 1 of module M00002.
Step 6: D-Glyceraldehyde 3-phosphate <=> 3-Phospho-D-glyceroyl phosphate. Reaction R01061 (UT28_C0001G0170), as in step 2 of module M00002.
Step 7: 3-Phospho-D-glyceroyl phosphate <=> 3-Phospho-D-glycerate. Reaction R01512 (UT28_C0001G0164), as in step 3 of module M00002.
Step 8: 3-Phospho-D-glycerate <=> 2-Phospho-D-glycerate. Reaction R01518 (UT28_C0001G0599, UT28_C0001G0987, UT28_C0001G0988, UT28_C0001G0989), as in step 4 of module M00002.
Step 9: 2-Phospho-D-glycerate <=> Phosphoenolpyruvate. Reaction R00658 (UT28_C0001G0600, UT28_C0001G0990), as in step 5 of module M00002.
Step 10: Phosphoenolpyruvate => Pyruvate. Reaction R00200 (UT28_C0001G0727), as in step 6 of module M00002.

## Further reactions
* Acetyl-CoA <=> Pyruvate. 2 Reduced ferredoxin + Acetyl-CoA + CO2 + 2 H+ <=> 2 Oxidized ferredoxin + Pyruvate + CoA (R01196, EC 1.2.7.11). Catalysed by 2-oxoglutarate/2-oxoacid ferredoxin oxidoreductase subunit alpha: korA2 (UT28_C0001G0985); 2-oxoglutarate/2-oxoacid ferredoxin oxidoreductase subunit beta: vorA2 (UT28_C0001G0984).
* Pyruvate => Phosphoenolpyruvate. ATP + Pyruvate + H2O <=> AMP + Phosphoenolpyruvate + Orthophosphate (R00199, EC 2.7.9.2). Catalysed by pyruvate, water dikinase: ppsA (UT28_C0001G0547).
* D-Erythrose 4-phosphate + Glycerone phosphate => Sedoheptulose 1,7-bisphosphate. Sedoheptulose 1,7-bisphosphate <=> Glycerone phosphate + D-Erythrose 4-phosphate (R01829, EC 4.1.2.13). Catalysed by fructose-bisphosphate aldolase, class II: UT28_C0001G0174.
* Succinyl-CoA <=> 2-Oxoglutarate. 2 Reduced ferredoxin + Succinyl-CoA + CO2 + 2 H+ <=> 2 Oxidized ferredoxin + 2-Oxoglutarate + CoA (R01197, EC 1.2.7.11, 1.2.7.3). Catalysed by 2-oxoglutarate/2-oxoacid ferredoxin oxidoreductase subunit alpha: korA2; 2-oxoglutarate/2-oxoacid ferredoxin oxidoreductase subunit beta: vorA2.
* Glycine => L-Serine. 5,10-Methylenetetrahydrofolate + Glycine + H2O <=> Tetrahydrofolate + L-Serine (R00945, EC 2.1.2.1). Catalysed by glycine hydroxymethyltransferase: glyA (UT28_C0001G0784).
* 10-Formyltetrahydrofolate => 5,10-Methenyltetrahydrofolate. 5,10-Methenyltetrahydrofolate + H2O <=> 10-Formyltetrahydrofolate + H+ (R01655, EC 3.5.4.9). Catalysed by methylenetetrahydrofolate dehydrogenase (NADP+) / methenyltetrahydrofolate cyclohydrolase: UT28_C0001G0228.
* 5,10-Methenyltetrahydrofolate => 5,10-Methylenetetrahydrofolate. 5,10-Methylenetetrahydrofolate + NADP+ <=> 5,10-Methenyltetrahydrofolate + NADPH (R01220, EC 1.5.1.5). Catalysed by methylenetetrahydrofolate dehydrogenase (NADP+) / methenyltetrahydrofolate cyclohydrolase: UT28_C0001G0228.
* alpha-D-Glucose 6-phosphate <=> beta-D-Fructose 6-phosphate (R02740, EC 5.3.1.9). Catalysed by glucose/mannose-6-phosphate isomerase: UT28_C0001G0991.

## Modules complete in this genome
* Glycolysis, core module involving three-carbon compounds (M00002)
